Cardiolipin Biosynthesis CL(14:1(11Z)/16:1(9Z)/16:1(9Z)/18:1(11Z)) (PW010171)

Organism: Saccharomyces cerevisiae S288C
Source: YMDB

Reactions of these enzymes among the pathway's metabolites
1. PA(14:1(11Z)/16:1(9Z)) + Hydrogen Ion + Cytidine triphosphate => Pyrophosphate + CDP-DG(14:1(11Z)/16:1(9Z)); enzyme: Phosphatidate cytidylyltransferase (CDS1), Phosphatidate cytidylyltransferase, mitochondrial (TAM41)
2. CDP-DG(14:1(11Z)/16:1(9Z)) + Glycerol 3-phosphate => PGP(14:1(11Z)/16:1(9Z)) + Hydrogen Ion + Cytidine monophosphate; enzyme: CDP-diacylglycerol--glycerol-3-phosphate 3-phosphatidyltransferase (PGS1)
3. PGP(14:1(11Z)/16:1(9Z)) + Water => Phosphate + PG(14:1(11Z)/16:1(9Z)); enzyme: Phosphatidylglycerophosphatase GEP4, mitochondrial (GEP4)
4. PG(14:1(11Z)/16:1(9Z)) + CDP-DG(16:1(9Z)/18:1(11Z)) => Cytidine monophosphate + Hydrogen Ion + CL(14:1(11Z)/16:1(9Z)/16:1(9Z)/18:1(11Z)); enzyme: Cardiolipin synthase (CRD1)
5. CL(14:1(11Z)/16:1(9Z)/16:1(9Z)/18:1(11Z)) => 1-MLCL(0:0/16:0/16:0/16:0); enzyme: Cld1p (N1P9W4)
6. 2-MLCL(16:0/16:0/16:0/0:0) => CL(14:1(11Z)/16:1(9Z)/16:1(9Z)/18:1(11Z)); enzyme: Taz1p (N1NWI7)

Proteins
Probable 1-acyl-sn-glycerol-3-phosphate acyltransferase (SLC1, YDL052C, P33333); Glycerol-3-phosphate O-acyltransferase 1 (GPT1, YBL011W, P32784); Glycerol-3-phosphate O-acyltransferase 2 (GPT2, YKR067W, P36148); Lysophospholipid acyltransferase (ALE1, YOR175C, Q08548); CDP-diacylglycerol--glycerol-3-phosphate 3-phosphatidyltransferase (PGS1, YCL004W, P25578); Phosphatidate cytidylyltransferase (CDS1, YBR029C, P38221); Cardiolipin synthase (CRD1, YDL142C, Q07560); Lipase 5 (TGL5, YOR081C, Q12043); Lipase 4 (TGL4, YKR089C, P36165); Phosphatidylglycerophosphatase GEP4, mitochondrial (GEP4, YHR100C, P38812); Taz1p (N1NWI7); Cld1p (N1P9W4); Mitochondrial distribution and morphology protein 35 (MDM35, YKL053C-A, O60200); Mitochondrial distribution and morphology protein 10 (MDM10, YAL010C, P18409); Maintenance of mitochondrial morphology protein 1 (MMM1, YLL006W, P41800); Mitochondrial distribution and morphology protein 34 (MDM34, YGL219C, P53083); Phosphatidate cytidylyltransferase, mitochondrial (TAM41, YGR046W, P53230); Protein UPS1, mitochondrial (UPS1, YLR193C, Q05776); Lysophosphatidic acid:oleoyl-CoA acyltransferase 1 (LOA1, YPR139C, Q06508); Mitochondrial distribution and morphology protein 12 (MDM12, YOL009C, Q92328)

Metabolites
Coenzyme A; Glycerol 3-phosphate; Pyrophosphate; LPA(16:0/0:0); Cytidine triphosphate; Palmityl-CoA; Dihydroxyacetone phosphate; Cytidine monophosphate; NADPH; NADP; hexadec-2-enoyl-CoA; palmitoyl-CoA; hydron; water; phosphate; PA(16:0/16:1(9Z)); CL(14:1(11Z)/16:1(9Z)/16:1(9Z)/18:1(11Z)); 1-MLCL(0:0/16:0/16:0/16:0); 2-MLCL(16:0/16:0/16:0/0:0); CDP-DG(14:1(11Z)/16:1(9Z)); CDP-DG(16:1(9Z)/18:1(11Z)); PA(14:1(11Z)/16:1(9Z)); PGP(14:1(11Z)/16:1(9Z)); PG(14:1(11Z)/16:1(9Z)); Glycerone phosphate